One subsystem of Lactobacillus plantarum strain P67 (Tjmoutinho/Lactobacillus), a genome-scale metabolic model of Lactiplantibacillus plantarum: 109 reactions and 120 genes.
The model file names no subsystems; reactions are grouped by the subsystem or pathway that their identifiers have in BiGG, VMH, KEGG or MetaCyc, so a group may be only a fragment of its pathway.

reaction | equation | compartment | EC | gene rule | PMID
hydrogenase (ubiquinone-8: 2 protons) | 2 H+ [cytosol] + H2 [cytosol] + Ubiquinone-8 [cytosol] → 2 H+ [extracellular] + Ubiquinol-8 [cytosol] | several | 1.18.99.1 | 1590_._332_._peg_._2817 | -
L-methionine R-oxide transport via ABC system | H2O [cytosol] + ATP [cytosol] + L-methionine R-oxide [extracellular] → ADP [cytosol] + Phosphate [cytosol] + H+ [cytosol] + L-methionine R-oxide [cytosol] | several | - | (1590_._332_._peg_._1889 or 1590_._332_._peg_._278) and (1590_._332_._peg_._1890 or 1590_._332_._peg_._279) | -
Lead (Pb+2) ABC transporter | H2O [cytosol] + ATP [cytosol] + Pb [cytosol] → ADP [cytosol] + Phosphate [cytosol] + H+ [cytosol] + Pb [extracellular] | several | - | 1590_._332_._peg_._2361 or 1590_._332_._peg_._822 or 1590_._332_._peg_._850 | -
glycine transport in/out via proton symport | Glycine [extracellular] + H+ [extracellular] ⇌ Glycine [cytosol] + H+ [cytosol] | several | 2.A.3.1.- | 1590_._332_._peg_._2232 or 1590_._332_._peg_._339 or 1590_._332_._peg_._842 | -
oligopeptide-transporting ATPase | H2O [cytosol] + ATP [cytosol] + L-alanylglycine [extracellular] → ADP [cytosol] + Phosphate [cytosol] + H+ [cytosol] + L-alanylglycine [cytosol] | several | 3.6.3.23, 3.A.1.5.- | 1590_._332_._peg_._2981 or 1590_._332_._peg_._2983 or 1590_._332_._peg_._2982 or (1590_._332_._peg_._1017 or 1590_._332_._peg_._2040 or 1590_._332_._peg_._2985 or 1590_._332_._peg_._442 or 1590_._332_._peg_._501 or 1590_._332_._peg_._591 or 1590_._332_._peg_._592) | -
Dipeptide transport via ABC system (ala-thr) | H2O [cytosol] + ATP [cytosol] + ala-L-Thr-L [extracellular] → ADP [cytosol] + Phosphate [cytosol] + H+ [cytosol] + ala-L-Thr-L [cytosol] | several | 3.A.1.5.- | 1590_._332_._peg_._2981 or 1590_._332_._peg_._2983 or 1590_._332_._peg_._2982 or (1590_._332_._peg_._1017 or 1590_._332_._peg_._2040 or 1590_._332_._peg_._2985 or 1590_._332_._peg_._442 or 1590_._332_._peg_._501 or 1590_._332_._peg_._591 or 1590_._332_._peg_._592) | -
Dipeptide transport via ABC system (ala-glu) | H2O [cytosol] + ATP [cytosol] + ala-L-glu-L [extracellular] → ADP [cytosol] + Phosphate [cytosol] + H+ [cytosol] + ala-L-glu-L [cytosol] | several | 3.A.1.5.- | 1590_._332_._peg_._2981 or 1590_._332_._peg_._2983 or 1590_._332_._peg_._2982 or (1590_._332_._peg_._1017 or 1590_._332_._peg_._2040 or 1590_._332_._peg_._2985 or 1590_._332_._peg_._442 or 1590_._332_._peg_._501 or 1590_._332_._peg_._591 or 1590_._332_._peg_._592) | -
salicin transport via PEP:Pyr PTS | Phosphoenolpyruvate [cytosol] + Salicin [extracellular] ⇌ Pyruvate [cytosol] + Salicin-6P [cytosol] | several | - | (1590_._332_._peg_._1414 or 1590_._332_._peg_._1433 or 1590_._332_._peg_._2484 or 1590_._332_._peg_._701 or 1590_._332_._peg_._705) and (1590_._332_._peg_._1414 or 1590_._332_._peg_._1433 or 1590_._332_._peg_._701 or 1590_._332_._peg_._705) and (1590_._332_._peg_._1414 or 1590_._332_._peg_._1433 or 1590_._332_._peg_._701 or 1590_._332_._peg_._705) and 1590_._332_._peg_._3094 | -
D-glucosamine transport via PEP:Pyr PTS | Phosphoenolpyruvate [cytosol] + GLUM [extracellular] ⇌ Pyruvate [cytosol] + D-Glucosamine phosphate [cytosol] | several | - | 1590_._332_._peg_._3094 | -
D-fructose transport via PEP:Pyr PTS | Phosphoenolpyruvate [cytosol] + D-Fructose [extracellular] ⇌ Pyruvate [cytosol] + D-fructose-1-phosphate [cytosol] | several | - | 1590_._332_._peg_._1602 and 1590_._332_._peg_._1602 and 1590_._332_._peg_._1602 and 1590_._332_._peg_._3094 | -
mannitol transport via PEP:Pyr PTS | Phosphoenolpyruvate [cytosol] + D-Mannitol [extracellular] ⇌ Pyruvate [cytosol] + D-mannitol-1-phosphate [cytosol] | several | - | 1590_._332_._peg_._3094 and 1590_._332_._peg_._618 and 1590_._332_._peg_._618 and 1590_._332_._peg_._620 | -
maltose transport via PEP:Pyr PTS | Phosphoenolpyruvate [cytosol] + Maltose [extracellular] ⇌ Pyruvate [cytosol] + maltose-6-phosphate [cytosol] | several | - | 1590_._332_._peg_._3094 | -
sucrose transport via PEP:Pyr PTS | Phosphoenolpyruvate [cytosol] + Sucrose [extracellular] ⇌ Pyruvate [cytosol] + 6-Phosphosucrose [cytosol] | several | - | (1590_._332_._peg_._1301 or 1590_._332_._peg_._580) and (1590_._332_._peg_._1301 or 1590_._332_._peg_._580) and 1590_._332_._peg_._3094 | -
Galactitol transport via PEP:Pyr PTS | Phosphoenolpyruvate [cytosol] + Dulcose [extracellular] ⇌ Pyruvate [cytosol] + Galactitol 1-phosphate [cytosol] | several | - | 1590_._332_._peg_._3094 and 1590_._332_._peg_._682 and 1590_._332_._peg_._683 | -
N-Acetyl-D-glucosamine transport via PEP:Pyr PTS | Phosphoenolpyruvate [cytosol] + N-Acetyl-D-glucosamine [extracellular] ⇌ Pyruvate [cytosol] + N-Acetyl-D-glucosamine 6-phosphate [cytosol] | several | - | (1590_._332_._peg_._2097 or 1590_._332_._peg_._2215) and (1590_._332_._peg_._2097 or 1590_._332_._peg_._2215) and 1590_._332_._peg_._3094 | -
arbutin transport via PEP:Pyr PTS | Phosphoenolpyruvate [cytosol] + Ursin [extracellular] ⇌ Pyruvate [cytosol] + Arbutin-6P [cytosol] | several | - | (1590_._332_._peg_._1414 or 1590_._332_._peg_._1433 or 1590_._332_._peg_._2484 or 1590_._332_._peg_._701 or 1590_._332_._peg_._705) and (1590_._332_._peg_._1414 or 1590_._332_._peg_._1433 or 1590_._332_._peg_._701 or 1590_._332_._peg_._705) and (1590_._332_._peg_._1414 or 1590_._332_._peg_._1433 or 1590_._332_._peg_._701 or 1590_._332_._peg_._705) and 1590_._332_._peg_._3094 | -
D-sorbitol transport via PEP:Pyr PTS | Phosphoenolpyruvate [cytosol] + Sorbitol [extracellular] ⇌ Pyruvate [cytosol] + Sorbitol 6-phosphate [cytosol] | several | - | 1590_._332_._peg_._3094 and 1590_._332_._peg_._392 and 1590_._332_._peg_._394 | -
D-mannose transport via PEP:Pyr PTS | Phosphoenolpyruvate [cytosol] + D-Mannose [extracellular] ⇌ Pyruvate [cytosol] + D-mannose-6-phosphate [cytosol] | several | - | 1590_._332_._peg_._890 or ((1590_._332_._peg_._888 or 1590_._332_._peg_._900 or 1590_._332_._peg_._901) and (1590_._332_._peg_._888 or 1590_._332_._peg_._900 or 1590_._332_._peg_._901) and 1590_._332_._peg_._3094 and 1590_._332_._peg_._889) | -
D-glucose transport via PEP:Pyr PTS | D-Glucose [extracellular] + Phosphoenolpyruvate [cytosol] ⇌ Pyruvate [cytosol] + D-glucose-6-phosphate [cytosol] | several | - | 1590_._332_._peg_._3094 | -
trehalose transport via PEP:Pyr PTS | Phosphoenolpyruvate [cytosol] + TRHL [extracellular] ⇌ Pyruvate [cytosol] + Trehalose 6-phosphate [cytosol] | several | - | (1590_._332_._peg_._1319 or 1590_._332_._peg_._640 or 1590_._332_._peg_._641) and (1590_._332_._peg_._1319 or 1590_._332_._peg_._640 or 1590_._332_._peg_._641) and 1590_._332_._peg_._3094 | -
cellobiose transport via PEP:Pyr PTS | Phosphoenolpyruvate [cytosol] + CELB [extracellular] ⇌ Pyruvate [cytosol] + cellobiose 6-phoshate [cytosol] | several | - | ((1590_._332_._peg_._1225 or 1590_._332_._peg_._1668 or 1590_._332_._peg_._2178 or 1590_._332_._peg_._2483 or 1590_._332_._peg_._2556 or 1590_._332_._peg_._2559 or 1590_._332_._peg_._2560 or 1590_._332_._peg_._2793 or 1590_._332_._peg_._710) and (1590_._332_._peg_._1770 or 1590_._332_._peg_._2485)) or (1590_._332_._peg_._1769 or 1590_._332_._peg_._2179 or 1590_._332_._peg_._2484) | -
Cadmium-translocating P-type ATPase | H2O [cytosol] + ATP [cytosol] + Cd2+ [cytosol] → ADP [cytosol] + Phosphate [cytosol] + H+ [cytosol] + Cd2+ [extracellular] | several | 3.6.3.3, 3.6.3.46, 3.A.3.-.- | 1590_._332_._peg_._2361 or 1590_._332_._peg_._822 or 1590_._332_._peg_._850 | -
ATP phosphohydrolase (glycerol-3-phosphate-importing) | H2O [cytosol] + ATP [cytosol] + Glycerol-3-phosphate [extracellular] → ADP [cytosol] + Phosphate [cytosol] + H+ [cytosol] + Glycerol-3-phosphate [cytosol] | several | 3.6.3.20, 7.6.2.j | 1590_._332_._peg_._2622 or 1590_._332_._peg_._2621 | -
H2Ot5 | H2O [cytosol] → H2O [extracellular] | several | - | - | -
Na+/glutamate symport | L-Glutamate [extracellular] + Na+ [extracellular] ⇌ L-Glutamate [cytosol] + Na+ [cytosol] | several | - | 1590_._332_._peg_._2299 | -
L-arabinose transport via proton symport | H+ [extracellular] + L-Arabinose [extracellular] ⇌ H+ [cytosol] + L-Arabinose [cytosol] | several | - | 1590_._332_._peg_._673 | -
oligopeptide-transporting ATPase | H2O [cytosol] + ATP [cytosol] + Cys-Gly [extracellular] → ADP [cytosol] + Phosphate [cytosol] + H+ [cytosol] + Cys-Gly [cytosol] | several | 3.6.3.23, 3.A.1.5.- | 1590_._332_._peg_._2981 or 1590_._332_._peg_._2983 or 1590_._332_._peg_._2982 or (1590_._332_._peg_._1017 or 1590_._332_._peg_._2040 or 1590_._332_._peg_._2985 or 1590_._332_._peg_._442 or 1590_._332_._peg_._501 or 1590_._332_._peg_._591 or 1590_._332_._peg_._592) | -
D-gluconate transport via proton symport, reversible | H+ [extracellular] + GLCN [extracellular] ⇌ H+ [cytosol] + GLCN [cytosol] | several | - | 1590_._332_._peg_._1475 or 1590_._332_._peg_._2995 | -
Ammonia transport via diffusion | NH3 [extracellular] ⇌ NH3 [cytosol] | several | - | 1590_._332_._peg_._1725 | -
iron (II) transport via ABC system | H2O [cytosol] + ATP [cytosol] + Fe2+ [extracellular] → ADP [cytosol] + Phosphate [cytosol] + H+ [cytosol] + Fe2+ [cytosol] | several | - | 1590_._332_._peg_._61 | -
oligopeptide-transporting ATPase | H2O [cytosol] + ATP [cytosol] + Gly-Met [extracellular] → ADP [cytosol] + Phosphate [cytosol] + H+ [cytosol] + Gly-Met [cytosol] | several | 3.6.3.23, 3.A.1.5.- | 1590_._332_._peg_._2981 or 1590_._332_._peg_._2983 or 1590_._332_._peg_._2982 or (1590_._332_._peg_._1017 or 1590_._332_._peg_._2040 or 1590_._332_._peg_._2985 or 1590_._332_._peg_._442 or 1590_._332_._peg_._501 or 1590_._332_._peg_._591 or 1590_._332_._peg_._592) | -
phosphate-transporting ATPase | H2O [cytosol] + ATP [cytosol] + Phosphate [extracellular] ⇌ ADP [cytosol] + 2 Phosphate [cytosol] + H+ [cytosol] | several | 3.6.3.27, 3.A.1.7.-, 7.3.2.1 | (1590_._332_._peg_._973 or 1590_._332_._peg_._983) and (1590_._332_._peg_._986 or 1590_._332_._peg_._987) and 1590_._332_._peg_._984 and 1590_._332_._peg_._985 | -
nonpolar-amino-acid-transporting ATPase | H2O [cytosol] + ATP [cytosol] + L-Methionine [extracellular] → ADP [cytosol] + Phosphate [cytosol] + L-Methionine [cytosol] + H+ [cytosol] | several | 3.6.3.22 | (1590_._332_._peg_._1889 or 1590_._332_._peg_._278) and (1590_._332_._peg_._1890 or 1590_._332_._peg_._279) | -
cytochrome oxidase bo3 (ubiquinol-8: 2.5 protons) | 0.5 O2 [cytosol] + 2.5 H+ [cytosol] + Ubiquinol-8 [cytosol] → H2O [cytosol] + 2.5 H+ [extracellular] + Ubiquinone-8 [cytosol] | several | - | 1590_._332_._peg_._2816 and 1590_._332_._peg_._2817 | -
Choline ABC transport | H2O [cytosol] + ATP [cytosol] + Choline sulfate [extracellular] → ADP [cytosol] + Phosphate [cytosol] + H+ [cytosol] + Choline sulfate [cytosol] | several | - | 1590_._332_._peg_._157 | -
zinc transport via ABC system | H2O [cytosol] + ATP [cytosol] + Zn2+ [extracellular] → ADP [cytosol] + Phosphate [cytosol] + Zn2+ [cytosol] + H+ [cytosol] | several | 3.A.1.15.-, 7.2.2.s | 1590_._332_._peg_._1994 | -
choline transport via ABC system | H2O [cytosol] + ATP [cytosol] + Choline [extracellular] → ADP [cytosol] + Phosphate [cytosol] + H+ [cytosol] + Choline [cytosol] | several | - | 1590_._332_._peg_._157 | -
oligopeptide-transporting ATPase | H2O [cytosol] + ATP [cytosol] + ala-L-asp-L [extracellular] → ADP [cytosol] + Phosphate [cytosol] + H+ [cytosol] + ala-L-asp-L [cytosol] | several | 3.6.3.23, 3.A.1.5.- | 1590_._332_._peg_._2981 or 1590_._332_._peg_._2983 or 1590_._332_._peg_._2982 or (1590_._332_._peg_._1017 or 1590_._332_._peg_._2040 or 1590_._332_._peg_._2985 or 1590_._332_._peg_._442 or 1590_._332_._peg_._501 or 1590_._332_._peg_._591 or 1590_._332_._peg_._592) | -
Gly-Phe ABC transporters | H2O [cytosol] + ATP [cytosol] + Gly-Phe [extracellular] → ADP [cytosol] + Phosphate [cytosol] + H+ [cytosol] + Gly-Phe [cytosol] | several | 3.A.1.5.- | 1590_._332_._peg_._2981 or 1590_._332_._peg_._2983 or 1590_._332_._peg_._2982 or (1590_._332_._peg_._1017 or 1590_._332_._peg_._2040 or 1590_._332_._peg_._2985 or 1590_._332_._peg_._442 or 1590_._332_._peg_._501 or 1590_._332_._peg_._591 or 1590_._332_._peg_._592) | -
D-serine transport via proton symport | H+ [extracellular] + D-Serine [extracellular] ⇌ H+ [cytosol] + D-Serine [cytosol] | several | 2.A.3.1.- | 1590_._332_._peg_._2232 or 1590_._332_._peg_._339 or 1590_._332_._peg_._842 | -
SERt2 | L-Serine [extracellular] + H+ [extracellular] ⇌ L-Serine [cytosol] + H+ [cytosol] | several | 2.A.42.-.- | (1590_._332_._peg_._2232 or 1590_._332_._peg_._339 or 1590_._332_._peg_._842) or 1590_._332_._peg_._2013 | -
D-xylose transport in via proton symport | H+ [extracellular] + Xylose [extracellular] ⇌ H+ [cytosol] + Xylose [cytosol] | several | - | 1590_._332_._peg_._673 or (1590_._332_._peg_._1468 or 1590_._332_._peg_._1709) | -
ferrichrome transport via ABC system | H2O [cytosol] + ATP [cytosol] + Ferrichrome [extracellular] → ADP [cytosol] + Phosphate [cytosol] + H+ [cytosol] + Ferrichrome [cytosol] | several | - | 1590_._332_._peg_._2407 | -
D-methionine transport via ABC system | H2O [cytosol] + ATP [cytosol] + D-Methionine [extracellular] → ADP [cytosol] + Phosphate [cytosol] + H+ [cytosol] + D-Methionine [cytosol] | several | 7.4.2.j | (1590_._332_._peg_._1889 or 1590_._332_._peg_._278) and (1590_._332_._peg_._1890 or 1590_._332_._peg_._279) | -
Butyro-betaine ABC transport | H2O [cytosol] + ATP [cytosol] + Butyro-betaine [extracellular] → ADP [cytosol] + Phosphate [cytosol] + H+ [cytosol] + Butyro-betaine [cytosol] | several | - | (1590_._332_._peg_._1741 or 1590_._332_._peg_._2738) and (1590_._332_._peg_._1741 or 1590_._332_._peg_._2739) and (1590_._332_._peg_._1742 or 1590_._332_._peg_._2737) | -
Gly-Cys ABC transporters | H2O [cytosol] + ATP [cytosol] + Gly-Cys [extracellular] → ADP [cytosol] + Phosphate [cytosol] + H+ [cytosol] + Gly-Cys [cytosol] | several | 3.A.1.5.- | 1590_._332_._peg_._2981 or 1590_._332_._peg_._2983 or 1590_._332_._peg_._2982 or (1590_._332_._peg_._1017 or 1590_._332_._peg_._2040 or 1590_._332_._peg_._2985 or 1590_._332_._peg_._442 or 1590_._332_._peg_._501 or 1590_._332_._peg_._591 or 1590_._332_._peg_._592) | -
Xanthine ion-coupled transport | H+ [extracellular] + XAN [extracellular] ⇌ H+ [cytosol] + XAN [cytosol] | several | 2.A.40.-.- | 1590_._332_._peg_._1984 | -
oligopeptide-transporting ATPase | H2O [cytosol] + ATP [cytosol] + Gly-Gln [extracellular] → ADP [cytosol] + Phosphate [cytosol] + H+ [cytosol] + Gly-Gln [cytosol] | several | 3.6.3.23, 3.A.1.5.- | 1590_._332_._peg_._2981 or 1590_._332_._peg_._2983 or 1590_._332_._peg_._2982 or (1590_._332_._peg_._1017 or 1590_._332_._peg_._2040 or 1590_._332_._peg_._2985 or 1590_._332_._peg_._442 or 1590_._332_._peg_._501 or 1590_._332_._peg_._591 or 1590_._332_._peg_._592) | -
allantoin transport in via proton symport | H+ [extracellular] + Allantoin [extracellular] ⇌ H+ [cytosol] + Allantoin [cytosol] | several | - | 1590_._332_._peg_._813 | -
riboflavin transport in via proton symport | H+ [extracellular] + Riboflavin [extracellular] ⇌ H+ [cytosol] + Riboflavin [cytosol] | several | - | 1590_._332_._peg_._1198 | -
D-alanine transport via proton symport | H+ [extracellular] + D-Alanine [extracellular] ⇌ H+ [cytosol] + D-Alanine [cytosol] | several | 2.A.3.1.- | (1590_._332_._peg_._2232 or 1590_._332_._peg_._339 or 1590_._332_._peg_._842) or (1590_._332_._peg_._2232 or 1590_._332_._peg_._339 or 1590_._332_._peg_._842) | -
D-galactose transport in via proton symport | H+ [extracellular] + Galactose [extracellular] ⇌ H+ [cytosol] + Galactose [cytosol] | several | - | 1590_._332_._peg_._673 | -
cytosine transport in via proton symport | H+ [extracellular] + Cytosine [extracellular] ⇌ H+ [cytosol] + Cytosine [cytosol] | several | - | 1590_._332_._peg_._813 | -
Na+/malate symporter | L-Malate [extracellular] + Na+ [extracellular] ⇌ L-Malate [cytosol] + Na+ [cytosol] | several | - | 1590_._332_._peg_._2679 or 1590_._332_._peg_._472 | -
a-ketoglutarate/malate translocator, extracellular | 2-Oxoglutarate [cytosol] + L-Malate [extracellular] ⇌ 2-Oxoglutarate [extracellular] + L-Malate [cytosol] | several | - | 1590_._332_._peg_._2668 | -
Transport of a-ketoglutarate, extracellular | 2-Oxoglutarate [extracellular] + H+ [extracellular] ⇌ 2-Oxoglutarate [cytosol] + H+ [cytosol] | several | 2.A.1.6.- | 1590_._332_._peg_._2679 or 1590_._332_._peg_._472 | -
Maltose permease MAL31 | H+ [extracellular] + L-Malate [extracellular] ⇌ H+ [cytosol] + L-Malate [cytosol] | several | 2.A.56.-.- | 1590_._332_._peg_._2679 or 1590_._332_._peg_._472 | -
K(+)-importing ATPase | H2O [cytosol] + ATP [cytosol] + K+ [extracellular] → ADP [cytosol] + Phosphate [cytosol] + H+ [cytosol] + K+ [cytosol] | several | 3.6.3.10, 3.6.3.12, 7.2.2.d | 1590_._332_._peg_._2713 or 1590_._332_._peg_._2712 or 1590_._332_._peg_._2714 | -
Thiamine transporter | H+ [extracellular] + Thiamin [extracellular] ⇌ H+ [cytosol] + Thiamin [cytosol] | several | - | 1590_._332_._peg_._813 | -
L-lactate reversible transport via proton symport | H+ [extracellular] + L-Lactate [extracellular] ⇌ H+ [cytosol] + L-Lactate [cytosol] | several | - | 1590_._332_._peg_._342 | -
L-lysine reversible transport via proton symport | L-Lysine [extracellular] + H+ [extracellular] ⇌ L-Lysine [cytosol] + H+ [cytosol] | several | - | 1590_._332_._peg_._1445 | -
Glycine betaine transport via ABC system | H2O [cytosol] + ATP [cytosol] + BET [extracellular] → ADP [cytosol] + Phosphate [cytosol] + H+ [cytosol] + BET [cytosol] | several | 3.A.1.12.- | ((1590_._332_._peg_._1741 or 1590_._332_._peg_._2738) and (1590_._332_._peg_._1741 or 1590_._332_._peg_._2739) and (1590_._332_._peg_._1742 or 1590_._332_._peg_._2737)) or (1590_._332_._peg_._1742 or 1590_._332_._peg_._2737) | -
Gly-Try ABC transporters | H2O [cytosol] + ATP [cytosol] + Gly-Tyr [extracellular] → ADP [cytosol] + Phosphate [cytosol] + H+ [cytosol] + Gly-Tyr [cytosol] | several | 3.A.1.5.- | 1590_._332_._peg_._2981 or 1590_._332_._peg_._2983 or 1590_._332_._peg_._2982 or (1590_._332_._peg_._1017 or 1590_._332_._peg_._2040 or 1590_._332_._peg_._2985 or 1590_._332_._peg_._442 or 1590_._332_._peg_._501 or 1590_._332_._peg_._591 or 1590_._332_._peg_._592) | -
ATP phosphohydrolase (ferric-ion-transporting) | H2O [cytosol] + ATP [cytosol] + fe3 [extracellular] → ADP [cytosol] + Phosphate [cytosol] + H+ [cytosol] + fe3 [cytosol] | several | 3.6.3.30, 7.2.2.e | - | -
Proton sodium antiport | H+ [cytosol] + Na+ [extracellular] ⇌ H+ [extracellular] + Na+ [cytosol] | several | - | (1590_._332_._peg_._2306 or 1590_._332_._peg_._2592 or 1590_._332_._peg_._2731) or (1590_._332_._peg_._1354 or 1590_._332_._peg_._1430 or 1590_._332_._peg_._1956 or 1590_._332_._peg_._3051) or (1590_._332_._peg_._1354 or 1590_._332_._peg_._1430 or 1590_._332_._peg_._1956 or 1590_._332_._peg_._3051) | -
manganese transport in via proton symport | Mn2+ [extracellular] + H+ [extracellular] → Mn2+ [cytosol] + H+ [cytosol] | several | 2.A.55.-.- | 1590_._332_._peg_._1658 or 1590_._332_._peg_._2194 or 1590_._332_._peg_._3125 | -
cobalt transport in/out via permease (no H+) | Co2+ [cytosol] ⇌ Co2+ [extracellular] | several | - | 1590_._332_._peg_._2437 | -
arsenobetaine transport in via ABC system | H2O [cytosol] + ATP [cytosol] + ARSENOBETAINE [extracellular] → ADP [cytosol] + Phosphate [cytosol] + H+ [cytosol] + ARSENOBETAINE [cytosol] | several | - | (1590_._332_._peg_._1741 or 1590_._332_._peg_._2738) and (1590_._332_._peg_._1741 or 1590_._332_._peg_._2739) and (1590_._332_._peg_._1742 or 1590_._332_._peg_._2737) | -
L-methionine S-oxide transport via ABC system | H2O [cytosol] + ATP [cytosol] + L-Methionine S-oxide [extracellular] → ADP [cytosol] + Phosphate [cytosol] + H+ [cytosol] + L-Methionine S-oxide [cytosol] | several | - | (1590_._332_._peg_._1889 or 1590_._332_._peg_._278) and (1590_._332_._peg_._1890 or 1590_._332_._peg_._279) | -
Mercury (Hg+2) ABC transporter | H2O [cytosol] + ATP [cytosol] + Hg2+ [cytosol] → ADP [cytosol] + Phosphate [cytosol] + H+ [cytosol] + Hg2+ [extracellular] | several | - | 1590_._332_._peg_._2361 or 1590_._332_._peg_._822 or 1590_._332_._peg_._850 | -
oligopeptide-transporting ATPase | H2O [cytosol] + ATP [cytosol] + Ala-Leu [extracellular] → ADP [cytosol] + Phosphate [cytosol] + H+ [cytosol] + Ala-Leu [cytosol] | several | 3.6.3.23, 3.A.1.5.- | 1590_._332_._peg_._2981 or 1590_._332_._peg_._2983 or 1590_._332_._peg_._2982 or (1590_._332_._peg_._1017 or 1590_._332_._peg_._2040 or 1590_._332_._peg_._2985 or 1590_._332_._peg_._442 or 1590_._332_._peg_._501 or 1590_._332_._peg_._591 or 1590_._332_._peg_._592) | -
oligopeptide-transporting ATPase | H2O [cytosol] + ATP [cytosol] + gly-asp-L [extracellular] → ADP [cytosol] + Phosphate [cytosol] + H+ [cytosol] + gly-asp-L [cytosol] | several | 3.6.3.23 | 1590_._332_._peg_._2981 or 1590_._332_._peg_._2983 or 1590_._332_._peg_._2982 or (1590_._332_._peg_._1017 or 1590_._332_._peg_._2040 or 1590_._332_._peg_._2985 or 1590_._332_._peg_._442 or 1590_._332_._peg_._501 or 1590_._332_._peg_._591 or 1590_._332_._peg_._592) | -
cytochrome oxidase bd (menaquinol-8: 2 protons) | 0.5 O2 [cytosol] + 2 H+ [cytosol] + Menaquinol 8 [cytosol] → H2O [cytosol] + 2 H+ [extracellular] + Menaquinone 8 [cytosol] | several | - | 1590_._332_._peg_._2817 or 1590_._332_._peg_._2816 | -
monosaccharide-transporting ATPase | H2O [cytosol] + ATP [cytosol] + D-Ribose [extracellular] → ADP [cytosol] + Phosphate [cytosol] + H+ [cytosol] + D-Ribose [cytosol] | several | 3.6.3.17 | 1590_._332_._peg_._398 | -
Hypoxanthine ion-coupled transport | H+ [extracellular] + HYXN [extracellular] ⇌ H+ [cytosol] + HYXN [cytosol] | several | - | 1590_._332_._peg_._1383 or 1590_._332_._peg_._1986 | -
Crotono-betaine ABC transport | H2O [cytosol] + ATP [cytosol] + crotonobetaine [extracellular] → ADP [cytosol] + Phosphate [cytosol] + H+ [cytosol] + crotonobetaine [cytosol] | several | - | (1590_._332_._peg_._1741 or 1590_._332_._peg_._2738) and (1590_._332_._peg_._1741 or 1590_._332_._peg_._2739) and (1590_._332_._peg_._1742 or 1590_._332_._peg_._2737) | -
Dipeptide transport via ABC system (gly-pro-L) | H2O [cytosol] + ATP [cytosol] + gly-pro-L [extracellular] → ADP [cytosol] + Phosphate [cytosol] + H+ [cytosol] + gly-pro-L [cytosol] | several | 3.A.1.5.- | 1590_._332_._peg_._2981 or 1590_._332_._peg_._2983 or 1590_._332_._peg_._2982 or (1590_._332_._peg_._1017 or 1590_._332_._peg_._2040 or 1590_._332_._peg_._2985 or 1590_._332_._peg_._442 or 1590_._332_._peg_._501 or 1590_._332_._peg_._591 or 1590_._332_._peg_._592) | -
Gly-Leu ABC transporters | H2O [cytosol] + ATP [cytosol] + Gly-Leu [extracellular] → ADP [cytosol] + Phosphate [cytosol] + H+ [cytosol] + Gly-Leu [cytosol] | several | 3.A.1.5.- | 1590_._332_._peg_._2981 or 1590_._332_._peg_._2983 or 1590_._332_._peg_._2982 or (1590_._332_._peg_._1017 or 1590_._332_._peg_._2040 or 1590_._332_._peg_._2985 or 1590_._332_._peg_._442 or 1590_._332_._peg_._501 or 1590_._332_._peg_._591 or 1590_._332_._peg_._592) | -
Biotin ABC transporter | H2O [cytosol] + ATP [cytosol] + BIOT [extracellular] → ADP [cytosol] + Phosphate [cytosol] + H+ [cytosol] + BIOT [cytosol] | several | - | 1590_._332_._peg_._1714 or 1590_._332_._peg_._2708 | -
ABC-type manganese permease complex | H2O [cytosol] + ATP [cytosol] + Mn2+ [extracellular] → ADP [cytosol] + Phosphate [cytosol] + Mn2+ [cytosol] + H+ [cytosol] | several | 3.6.3.35, 3.A.1.15.-, 7.2.2.c | 1590_._332_._peg_._2674 and 1590_._332_._peg_._2675 and 1590_._332_._peg_._2676 | -
O2 transport via diffusion | O2 [extracellular] ⇌ O2 [cytosol] | several | - | - | -
Dipeptide transport via ABC system (gly-glu) | H2O [cytosol] + ATP [cytosol] + gly-glu-L [extracellular] → ADP [cytosol] + Phosphate [cytosol] + H+ [cytosol] + gly-glu-L [cytosol] | several | - | 1590_._332_._peg_._2981 or 1590_._332_._peg_._2983 or 1590_._332_._peg_._2982 or (1590_._332_._peg_._1017 or 1590_._332_._peg_._2040 or 1590_._332_._peg_._2985 or 1590_._332_._peg_._442 or 1590_._332_._peg_._501 or 1590_._332_._peg_._591 or 1590_._332_._peg_._592) | -
oligopeptide-transporting ATPase | H2O [cytosol] + ATP [cytosol] + Ala-Gln [extracellular] → ADP [cytosol] + Phosphate [cytosol] + H+ [cytosol] + Ala-Gln [cytosol] | several | 3.6.3.23, 3.A.1.5.- | 1590_._332_._peg_._2981 or 1590_._332_._peg_._2983 or 1590_._332_._peg_._2982 or (1590_._332_._peg_._1017 or 1590_._332_._peg_._2040 or 1590_._332_._peg_._2985 or 1590_._332_._peg_._442 or 1590_._332_._peg_._501 or 1590_._332_._peg_._591 or 1590_._332_._peg_._592) | -
Uracil permease | H+ [extracellular] + Uracil [extracellular] ⇌ H+ [cytosol] + Uracil [cytosol] | several | 2.A.40.-.- | 1590_._332_._peg_._813 or 1590_._332_._peg_._1872 | -
ATP phosphohydrolase (polar-amino-acid-importing) | H2O [cytosol] + ATP [cytosol] + L-Glutamine [extracellular] → ADP [cytosol] + Phosphate [cytosol] + L-Glutamine [cytosol] + H+ [cytosol] | several | 3.6.3.21, 7.4.2.1 | 1590_._332_._peg_._1408 | -
Dipeptide transport via ABC system (met-ala) | H2O [cytosol] + ATP [cytosol] + met-L-ala-L [extracellular] → ADP [cytosol] + Phosphate [cytosol] + H+ [cytosol] + met-L-ala-L [cytosol] | several | 3.A.1.5.- | 1590_._332_._peg_._2981 or 1590_._332_._peg_._2983 or 1590_._332_._peg_._2982 or (1590_._332_._peg_._1017 or 1590_._332_._peg_._2040 or 1590_._332_._peg_._2985 or 1590_._332_._peg_._442 or 1590_._332_._peg_._501 or 1590_._332_._peg_._591 or 1590_._332_._peg_._592) | -
Dipeptide transport via ABC system (gly-asn) | H2O [cytosol] + ATP [cytosol] + gly-asn-L [extracellular] → ADP [cytosol] + Phosphate [cytosol] + H+ [cytosol] + gly-asn-L [cytosol] | several | 3.A.1.5.- | 1590_._332_._peg_._2981 or 1590_._332_._peg_._2983 or 1590_._332_._peg_._2982 or (1590_._332_._peg_._1017 or 1590_._332_._peg_._2040 or 1590_._332_._peg_._2985 or 1590_._332_._peg_._442 or 1590_._332_._peg_._501 or 1590_._332_._peg_._591 or 1590_._332_._peg_._592) | -
Potassium uptake | K+ [extracellular] ⇌ K+ [cytosol] | several | 1.A.1.-.- | 1590_._332_._peg_._2251 | -
oligopeptide-transporting ATPase | H2O [cytosol] + ATP [cytosol] + Ala-His [extracellular] → ADP [cytosol] + Phosphate [cytosol] + H+ [cytosol] + Ala-His [cytosol] | several | 3.6.3.23, 3.A.1.5.- | 1590_._332_._peg_._2981 or 1590_._332_._peg_._2983 or 1590_._332_._peg_._2982 or (1590_._332_._peg_._1017 or 1590_._332_._peg_._2040 or 1590_._332_._peg_._2985 or 1590_._332_._peg_._442 or 1590_._332_._peg_._501 or 1590_._332_._peg_._591 or 1590_._332_._peg_._592) | -
thiamine transport via ABC system | H2O [cytosol] + ATP [cytosol] + Thiamin [extracellular] → ADP [cytosol] + Phosphate [cytosol] + H+ [cytosol] + Thiamin [cytosol] | several | 7.6.2.p | 1590_._332_._peg_._607 and 1590_._332_._peg_._608 | -
CO2 transporter via diffusion | CO2 [extracellular] ⇌ CO2 [cytosol] | several | - | - | -
Branched chain amino acid:H+ symporter (Isoleucine) | H+ [extracellular] + L-Isoleucine [extracellular] → H+ [cytosol] + L-Isoleucine [cytosol] | several | - | - | -
ATP-dependent permease AUS1 | Lanosterol [extracellular] → Lanosterol [cytosol] | several | - | - | -
Pantothenate sodium symporter | PAN [extracellular] + Na+ [extracellular] → PAN [cytosol] + Na+ [cytosol] | several | - | - | -
spermidine transport via ABC system | H2O [cytosol] + ATP [cytosol] + Spermidine [extracellular] → ADP [cytosol] + Phosphate [cytosol] + H+ [cytosol] + Spermidine [cytosol] | several | 3.6.3.31 | - | -
Menaquinone transport | Menaquinone 7 [extracellular] → Menaquinone 7 [cytosol] | several | - | - | -
NMN permease | Nicotinamide ribonucleotide [extracellular] → Nicotinamide ribonucleotide [cytosol] | several | - | - | -
chlorideion transport out via diffusion | Cl- [extracellular] → Cl- [cytosol] | several | - | - | -
folate transport via proton simport | H+ [extracellular] + Folate [extracellular] → H+ [cytosol] + Folate [cytosol] | several | - | - | -
NADH dehydrogenase (demethylmenaquinone-8 & 2.8 protons) | NAD [cytosol] + 2.8 H+ [extracellular] + 2-Demethylmenaquinol 8 [cytosol] → NADH [cytosol] + 3.8 H+ [cytosol] + 2-Demethylmenaquinone 8 [cytosol] | several | 1.6.5.3 | - | -
Octadecanoate transport via proton symport | H+ [extracellular] + ocdca [extracellular] → H+ [cytosol] + ocdca [cytosol] | several | - | - | -
calcium transport in/out via proton antiporter | Ca2+ [extracellular] + H+ [cytosol] → Ca2+ [cytosol] + H+ [extracellular] | several | 2.A.19.-.- | - | -
L-valine transport in via proton symport | H+ [extracellular] + L-Valine [extracellular] → H+ [cytosol] + L-Valine [cytosol] | several | - | - | -
sulfate transport in via proton symport | Sulfate [extracellular] + H+ [extracellular] → Sulfate [cytosol] + H+ [cytosol] | several | 2.A.53.-.- | - | -
Heme transport via ABC system | H2O [cytosol] + ATP [cytosol] + Heme [extracellular] → ADP [cytosol] + Phosphate [cytosol] + Heme [cytosol] + H+ [cytosol] | several | - | - | -
Copper transport via ABC system | H2O [cytosol] + ATP [cytosol] + Cu2+ [extracellular] → ADP [cytosol] + Phosphate [cytosol] + Cu2+ [cytosol] + H+ [cytosol] | several | - | 1590_._332_._peg_._2361 or 1590_._332_._peg_._822 or 1590_._332_._peg_._850 | -
Copper-transporting ATPase | H2O [cytosol] + ATP [cytosol] + Cu2+ [cytosol] → ADP [cytosol] + Phosphate [cytosol] + Cu2+ [extracellular] + H+ [cytosol] | several | 3.6.3.-, 3.6.3.4, 3.A.3.-.- | 1590_._332_._peg_._2361 or 1590_._332_._peg_._822 or 1590_._332_._peg_._850 | -
Mg2+-importing ATPase | H2O [cytosol] + ATP [cytosol] + Mg [extracellular] → ADP [cytosol] + Phosphate [cytosol] + H+ [cytosol] + Mg [cytosol] | several | 3.6.3.2, 7.2.2.m | - | -
magnesium transport in/out via permease (no H+) | Mg [cytosol] ⇌ Mg [extracellular] | several | 1.A.35.-.- | 1590_._332_._peg_._2437 | -

Genes: 1590_._332_._peg_._2817, 1590_._332_._peg_._1889, 1590_._332_._peg_._278, 1590_._332_._peg_._1890, 1590_._332_._peg_._279, 1590_._332_._peg_._2361, 1590_._332_._peg_._822, 1590_._332_._peg_._850, 1590_._332_._peg_._2232, 1590_._332_._peg_._339, 1590_._332_._peg_._842, 1590_._332_._peg_._2981, 1590_._332_._peg_._2983, 1590_._332_._peg_._2982, 1590_._332_._peg_._1017, 1590_._332_._peg_._2040, 1590_._332_._peg_._2985, 1590_._332_._peg_._442, 1590_._332_._peg_._501, 1590_._332_._peg_._591, 1590_._332_._peg_._592, 1590_._332_._peg_._1414, 1590_._332_._peg_._1433, 1590_._332_._peg_._2484, 1590_._332_._peg_._701, 1590_._332_._peg_._705, 1590_._332_._peg_._3094, 1590_._332_._peg_._1602, 1590_._332_._peg_._2622, 1590_._332_._peg_._2621, 1590_._332_._peg_._2299, 1590_._332_._peg_._673, 1590_._332_._peg_._618, 1590_._332_._peg_._620, 1590_._332_._peg_._1475, 1590_._332_._peg_._2995, 1590_._332_._peg_._1725, 1590_._332_._peg_._61, 1590_._332_._peg_._973, 1590_._332_._peg_._983, 1590_._332_._peg_._986, 1590_._332_._peg_._987, 1590_._332_._peg_._984, 1590_._332_._peg_._985, 1590_._332_._peg_._2816, 1590_._332_._peg_._157, 1590_._332_._peg_._1994, 1590_._332_._peg_._1301, 1590_._332_._peg_._580, 1590_._332_._peg_._682, 1590_._332_._peg_._683, 1590_._332_._peg_._2013, 1590_._332_._peg_._1468, 1590_._332_._peg_._1709, 1590_._332_._peg_._2407, 1590_._332_._peg_._2097, 1590_._332_._peg_._2215, 1590_._332_._peg_._1741, 1590_._332_._peg_._2738, 1590_._332_._peg_._2739, 1590_._332_._peg_._1742, 1590_._332_._peg_._2737, 1590_._332_._peg_._1984, 1590_._332_._peg_._813, 1590_._332_._peg_._1198, 1590_._332_._peg_._392, 1590_._332_._peg_._394, 1590_._332_._peg_._2668, 1590_._332_._peg_._2679, 1590_._332_._peg_._472, 1590_._332_._peg_._2713, 1590_._332_._peg_._2712, 1590_._332_._peg_._2714, 1590_._332_._peg_._890, 1590_._332_._peg_._888, 1590_._332_._peg_._900, 1590_._332_._peg_._901, 1590_._332_._peg_._889, 1590_._332_._peg_._342, 1590_._332_._peg_._1445, 1590_._332_._peg_._2306, 1590_._332_._peg_._2592, 1590_._332_._peg_._2731, 1590_._332_._peg_._1354, 1590_._332_._peg_._1430, 1590_._332_._peg_._1956, 1590_._332_._peg_._3051, 1590_._332_._peg_._1658, 1590_._332_._peg_._2194, 1590_._332_._peg_._3125, 1590_._332_._peg_._2437, 1590_._332_._peg_._1319, 1590_._332_._peg_._640, 1590_._332_._peg_._641, 1590_._332_._peg_._398, 1590_._332_._peg_._1383, 1590_._332_._peg_._1986, 1590_._332_._peg_._1714, 1590_._332_._peg_._2708, 1590_._332_._peg_._2674, 1590_._332_._peg_._2675, 1590_._332_._peg_._2676, 1590_._332_._peg_._1872, 1590_._332_._peg_._1408, 1590_._332_._peg_._2251, 1590_._332_._peg_._607, 1590_._332_._peg_._608, 1590_._332_._peg_._1225, 1590_._332_._peg_._1668, 1590_._332_._peg_._2178, 1590_._332_._peg_._2483, 1590_._332_._peg_._2556, 1590_._332_._peg_._2559, 1590_._332_._peg_._2560, 1590_._332_._peg_._2793, 1590_._332_._peg_._710, 1590_._332_._peg_._1770, 1590_._332_._peg_._2485, 1590_._332_._peg_._1769, 1590_._332_._peg_._2179

Subsystem: Transport